1263072.0 (lanl/friendlyNets): Alanine, aspartate and glutamate metabolism
Organism: Dialister invisus CAG:218
12 reactions and 12 genes.
The model file names no subsystems; reactions are grouped by the subsystem or pathway that their identifiers have in BiGG, VMH, KEGG or MetaCyc, so a group may be only a fragment of its pathway.

1. Carbon-dioxide:ammonia ligase (ADP-forming,carbamate-phosphorylating), EC 6.3.4.16, 6.3.4.16-
   H2O + 2 ATP + CO2 + NH3 → Carbamoylphosphate + 2 ADP + Phosphate + 3 H+  (cytosol)
   Genes: CCZ53484.1

2. L-glutamine:D-fructose-6-phosphate isomerase (deaminating), EC 2.6.1.16
   L-Glutamine + D-fructose-6-phosphate ⇌ D-Glucosamine phosphate + L-Glutamate  (cytosol)
   Genes: CCZ55202.1

3. L-Glutamate:NAD+ oxidoreductase (deaminating), EC 1.4.1.2, 1.4.1.3, 1.4.1.4
   H2O + NAD + L-Glutamate ⇌ 2-Oxoglutarate + NADH + NH3 + H+  (cytosol)
   Genes: CCZ54009.1

4. L-Glutamate:NADP+ oxidoreductase (deaminating), EC 1.4.1.3, 1.4.1.4
   H2O + NADP + L-Glutamate ⇌ NADPH + NH3 + 2-Oxoglutarate + H+  (cytosol)
   Genes: CCZ54009.1

5. L-Aspartate:2-oxoglutarate aminotransferase, EC 2.6.1.1
   2-Oxoglutarate + L-Aspartate ⇌ L-Glutamate + Oxaloacetate  (cytosol)
   Genes: CCZ52820.1 or CCZ54900.1 or CCZ55066.1 or CCZ52820.1

6. L-Glutamate:ammonia ligase (ADP-forming), EC 6.3.1.2
   ATP + NH3 + L-Glutamate → ADP + Phosphate + L-Glutamine + H+  (cytosol)
   Genes: CCZ54265.1

7. L-Glutamine amidohydrolase, EC 3.5.1.2, 3.5.1.38, 6.3.5.4
   H2O + L-Glutamine → NH3 + L-Glutamate  (cytosol)
   Genes: CCZ54953.1 or CCZ54955.1 or CCZ54670.1

8. L-glutamine:D-fructose-6-phosphate isomerase (deaminating), EC 2.6.1.16
   L-Glutamine + 6-O-phosphonato-beta-D-fructofuranose → L-Glutamate + D-Glucosamine phosphate  (cytosol)

9. L-Citrulline:L-aspartate ligase (AMP-forming), EC 6.3.4.5
   Citrulline + ATP + L-Aspartate → L-Argininosuccinate + PPi + AMP + 2 H+  (cytosol)
   Genes: CCZ53669.1

10. 2-(Nomega-L-arginino)succinate arginine-lyase (fumarate-forming), EC 4.3.2.1
   L-Argininosuccinate → L-Arginine + Fumarate  (cytosol)

11. L-Asparagine amidohydrolase, EC 3.5.1.1, 3.5.1.38
   L-Asparagine + H2O → NH3 + L-Aspartate  (cytosol)
   Genes: CCZ53145.1

12. L-Aspartate:ammonia ligase (AMP-forming), EC 6.3.1.1, 6.3.5.4
   ATP + NH3 + L-Aspartate → PPi + AMP + 2 H+ + L-Asparagine  (cytosol)

Genes: CCZ55202.1, CCZ54009.1, CCZ54265.1, CCZ53484.1, CCZ54953.1, CCZ54955.1, CCZ54670.1, CCZ52820.1, CCZ54900.1, CCZ55066.1, CCZ53669.1, CCZ53145.1